One subsystem of Path2Models BMID000000141538, a genome-scale metabolic model of Marinobacter aquaeolei (strain ATCC 700491 / DSM 11845 / VT8): 2 reactions and 4 genes.
The model assigns no subsystems; reactions are grouped by the KEGG pathway of their KEGG reaction, so a group may be only a fragment of its pathway. Arrows are two-way because the pipeline did not curate directions.

- H(+) + NADH(2-) + 1-naphthaldehyde ⇌ (1-naphthyl)methanol + NAD(+) in the intracellular. 1-hydroxymethylnaphthalene:NAD+ oxidoreductase (EC 1.1.1.1), encoded by Maqu_0321 or Maqu_1048 or Maqu_1713 or Maqu_2251. KEGG R06917.
- H(+) + NADH(2-) + 2-naphthaldehyde ⇌ (2-naphthyl)methanol + NAD(+) in the intracellular. (2-naphthyl)methanol:NAD+ oxidoreductase (EC 1.1.1.1, 1.1.1.90), encoded by Maqu_0321 or Maqu_1048 or Maqu_1713 or Maqu_2251. KEGG R06927.

Genes: Maqu_0321, Maqu_1048, Maqu_1713, Maqu_2251

Subsystem: Naphthalene degradation